One subsystem of AGORA2 Pseudomonas aeruginosa B136 33, a genome-scale metabolic model of Pseudomonas aeruginosa B136 33, version 2.01: 13 reactions and 22 genes.
Reactions are grouped by the subsystem they have in other AGORA2 strains.

1. 3,4-Dihydroxy-2-butanone-4-phosphate synthase, EC 4.1.99.12
   D-ribulose 5-phosphate(2-) -> 3,4-dihydroxy-2-butanone 4-phosphate + Formate + H+  (cytoplasm)
   Genes: 1280938.3.902_6.peg

2. riboflavin synthase, EC 2.5.1.9
   4-(1-D-Ribitylamino)-5-aminouracil + 3,4-dihydroxy-2-butanone 4-phosphate -> 6,7-Dimethyl-8-(1-D-ribityl)lumazine + 2 H2O + phosphate  (cytoplasm)
   Genes: 1280938.3.903_8.peg

3. riboflavin synthase, EC 2.5.1.9
   2 6,7-Dimethyl-8-(1-D-ribityl)lumazine -> 4-(1-D-Ribitylamino)-5-aminouracil + Riboflavin  (cytoplasm)
   Genes: 1280938.3.901_10.peg

4. Riboflavin Kinase, EC 2.7.1.26
   ATP + Riboflavin -> ADP + FMN + H+  (cytoplasm)
   Genes: 1280938.3.4886_17_19.peg

5. FMN Adenylyltransferase, EC 2.7.7.2
   ATP + FMN + H+ -> FAD + Diphosphate  (cytoplasm)
   Genes: 1280938.3.4886_17_19.peg

6. FMN reductase, EC 1.5.1.29
   FMN + H+ + NADH -> Reduced FMN + NAD+  (cytoplasm)
   Genes: WP_003082483.1 or G655_RS07525 or WP_003138419.1 or WP_003089470.1 or G655_RS13325

7. diaminohydroxyphosphoribosylaminopryrimidine deaminase (25drapp), EC 3.5.4.26
   2,5-Diamino-6-(ribosylamino)-4-(3H)-pyrimidinone 5-phosphate + H2O + H+ -> 5-Amino-6-(5-phosphoribosylamino)uracil + Ammonium  (cytoplasm)
   Genes: 1280938.3.900_2_5.peg

8. 5-amino-6-(5-phosphoribosylamino)uracil reductase, EC 1.1.1.193
   5-Amino-6-(5-phosphoribosylamino)uracil + H+ + NADPH -> 5-Amino-6-(5-phosphoribitylamino)uracil + NADP+  (cytoplasm)
   Genes: 1280938.3.900_2_5.peg

9. pyrimidine phosphatase, EC 3.1.3.-
   5-Amino-6-(5-phosphoribitylamino)uracil + H2O -> 4-(1-D-Ribitylamino)-5-aminouracil + phosphate  (cytoplasm)

10. Ferroxidase, EC 1.16.3.1
   4 Fe2+ + 4 H+ + O2 -> 4 Fe3+ + 2 H2O  (cytoplasm)
   Genes: G655_RS20575

11. GTP cyclohydrolase II, EC 3.5.4.25
   GTP + 3 H2O -> 2,5-Diamino-6-hydroxy-4-(5-phosphoribosylamino)-pyrimidine + Formate + 2 H+ + Diphosphate  (cytoplasm)
   Genes: 1280938.3."902_6.peg or 1280938.3.909".peg

12. diaminohydroxyphosphoribosylaminopyrimidine deaminase, EC 3.5.4.26
   2,5-Diamino-6-hydroxy-4-(5-phosphoribosylamino)-pyrimidine + H2O + H+ -> 5-Amino-6-(5-phosphoribosylamino)uracil + Ammonium  (cytoplasm)
   Genes: (G655_RS04430 and G655_RS04430) or WP_015502141.1 or G655_RS00720 or G655_RS17660 or G655_RS00680 or WP_003083342.1

13. GTP diphosphokinase, EC 2.7.6.5
   ATP + GTP -> AMP + Guanosine 3-diphosphate 5-triphosphate + H+  (cytoplasm)
   Genes: G655_RS20725 or G655_RS28180 or WP_003086042.1

Genes: 1280938.3.900_2_5.peg, 1280938.3.902_6.peg, G655_RS04430, WP_015502141.1, G655_RS00720, G655_RS17660, G655_RS00680, WP_003083342.1, G655_RS20575, 1280938.3.4886_17_19.peg, WP_003082483.1, G655_RS07525, WP_003138419.1, WP_003089470.1, G655_RS13325, 1280938.3."902_6.peg, 1280938.3.909".peg, G655_RS20725, G655_RS28180, WP_003086042.1, 1280938.3.903_8.peg, 1280938.3.901_10.peg

Subsystem: Vitamin B2 metabolism